# Metabolic pathways - Leptothermofonsia sichuanensis (part 1 of 7)
KEGG pathway lsk01100
Organism: Leptothermofonsia sichuanensis (Prokaryotes > Bacteria > Cyanobacteriota > Leptothermofonsia)
Genes are placed on KEGG's reference pathway by orthology. The organism may not use every step.
Class: Pathway map

[Fatty acid biosynthesis, elongation (module M00083, complete in this genome)]
Step 1: Acetyl-[acyl-carrier protein] + Malonyl-[acyl-carrier protein] <=> Acetoacetyl-[acp]. Acetyl-[acyl-carrier protein] + Malonyl-[acyl-carrier protein] <=> Acetoacetyl-[acp] + CO2 + Acyl-carrier protein (R04355, EC 2.3.1.179). Catalysed by 3-oxoacyl-[acyl-carrier-protein] synthase II: fabF (J5X98_05240), J5X98_07585.
Step 2: Acetoacetyl-[acp] <=> (3R)-3-Hydroxybutanoyl-[acyl-carrier protein]. (3R)-3-Hydroxybutanoyl-[acyl-carrier protein] + NADP+ <=> Acetoacetyl-[acp] + NADPH + H+ (R04533, EC 1.1.1.100). Catalysed by 3-oxoacyl-[acyl-carrier protein] reductase: fabG (J5X98_07630).
Step 3: (3R)-3-Hydroxybutanoyl-[acyl-carrier protein] <=> But-2-enoyl-[acyl-carrier protein]. (3R)-3-Hydroxybutanoyl-[acyl-carrier protein] <=> But-2-enoyl-[acyl-carrier protein] + H2O (R04428, EC 4.2.1.59). Catalysed by 3-hydroxyacyl-[acyl-carrier-protein] dehydratase: fabZ (J5X98_15395).
Step 4: But-2-enoyl-[acyl-carrier protein] <=> Butyryl-[acp]. Butyryl-[acp] + NAD+ <=> But-2-enoyl-[acyl-carrier protein] + NADH + H+ (R04429, EC 1.3.1.9). Catalysed by enoyl-[acyl-carrier protein] reductase I: fabI (J5X98_16360). Alternatively: Butyryl-[acp] + NADP+ <=> But-2-enoyl-[acyl-carrier protein] + NADPH + H+ (R04430, EC 1.3.1.10). Catalysed by enoyl-[acyl-carrier protein] reductase I: fabI.
Step 5: Butyryl-[acp] + Malonyl-[acyl-carrier protein] <=> 3-Oxohexanoyl-[acp]. Butyryl-[acp] + Malonyl-[acyl-carrier protein] <=> 3-Oxohexanoyl-[acp] + CO2 + Acyl-carrier protein (R04952, EC 2.3.1.179). Catalysed by 3-oxoacyl-[acyl-carrier-protein] synthase II: fabF, J5X98_07585.
Step 6: 3-Oxohexanoyl-[acp] <=> (3R)-3-Hydroxyhexanoyl-[acyl-carrier protein]. (3R)-3-Hydroxyhexanoyl-[acyl-carrier protein] + NADP+ <=> 3-Oxohexanoyl-[acp] + NADPH + H+ (R04953, EC 1.1.1.100). Catalysed by 3-oxoacyl-[acyl-carrier protein] reductase: fabG.
Step 7: (3R)-3-Hydroxyhexanoyl-[acyl-carrier protein] <=> trans-Hex-2-enoyl-[acp]. (3R)-3-Hydroxyhexanoyl-[acyl-carrier protein] <=> trans-Hex-2-enoyl-[acp] + H2O (R04954, EC 4.2.1.59). Catalysed by 3-hydroxyacyl-[acyl-carrier-protein] dehydratase: fabZ.
Step 8: trans-Hex-2-enoyl-[acp] <=> Hexanoyl-[acp]. Hexanoyl-[acp] + NAD+ <=> trans-Hex-2-enoyl-[acp] + NADH + H+ (R04955, EC 1.3.1.9). Catalysed by enoyl-[acyl-carrier protein] reductase I: fabI. Alternatively: Hexanoyl-[acp] + NADP+ <=> trans-Hex-2-enoyl-[acp] + NADPH + H+ (R04956, EC 1.3.1.10). Catalysed by enoyl-[acyl-carrier protein] reductase I: fabI.
Step 9: Hexanoyl-[acp] + Malonyl-[acyl-carrier protein] <=> 3-Oxooctanoyl-[acp]. Hexanoyl-[acp] + Malonyl-[acyl-carrier protein] <=> 3-Oxooctanoyl-[acp] + CO2 + Acyl-carrier protein (R04957, EC 2.3.1.179). Catalysed by 3-oxoacyl-[acyl-carrier-protein] synthase II: fabF, J5X98_07585.
Step 10: 3-Oxooctanoyl-[acp] <=> (3R)-3-Hydroxyoctanoyl-[acyl-carrier protein]. (3R)-3-Hydroxyoctanoyl-[acyl-carrier protein] + NADP+ <=> 3-Oxooctanoyl-[acp] + NADPH + H+ (R04536, EC 1.1.1.100). Catalysed by 3-oxoacyl-[acyl-carrier protein] reductase: fabG.
Step 11: (3R)-3-Hydroxyoctanoyl-[acyl-carrier protein] <=> trans-Oct-2-enoyl-[acp]. (3R)-3-Hydroxyoctanoyl-[acyl-carrier protein] <=> trans-Oct-2-enoyl-[acp] + H2O (R04537, EC 4.2.1.59). Catalysed by 3-hydroxyacyl-[acyl-carrier-protein] dehydratase: fabZ.
Step 12: trans-Oct-2-enoyl-[acp] <=> Octanoyl-[acp]. Octanoyl-[acp] + NAD+ <=> trans-Oct-2-enoyl-[acp] + NADH + H+ (R04958, EC 1.3.1.9). Catalysed by enoyl-[acyl-carrier protein] reductase I: fabI. Alternatively: Octanoyl-[acp] + NADP+ <=> trans-Oct-2-enoyl-[acp] + NADPH + H+ (R04959, EC 1.3.1.10). Catalysed by enoyl-[acyl-carrier protein] reductase I: fabI.
Step 13: Octanoyl-[acp] + Malonyl-[acyl-carrier protein] <=> 3-Oxodecanoyl-[acp]. Octanoyl-[acp] + Malonyl-[acyl-carrier protein] <=> 3-Oxodecanoyl-[acp] + CO2 + Acyl-carrier protein (R04960, EC 2.3.1.179). Catalysed by 3-oxoacyl-[acyl-carrier-protein] synthase II: fabF, J5X98_07585.
Step 14: 3-Oxodecanoyl-[acp] <=> (3R)-3-Hydroxydecanoyl-[acyl-carrier protein]. (3R)-3-Hydroxydecanoyl-[acyl-carrier protein] + NADP+ <=> 3-Oxodecanoyl-[acp] + NADPH (R04534, EC 1.1.1.100). Catalysed by 3-oxoacyl-[acyl-carrier protein] reductase: fabG.
Step 15: (3R)-3-Hydroxydecanoyl-[acyl-carrier protein] <=> trans-Dec-2-enoyl-[acp]. (3R)-3-Hydroxydecanoyl-[acyl-carrier protein] <=> trans-Dec-2-enoyl-[acp] + H2O (R04535, EC 4.2.1.59). Catalysed by 3-hydroxyacyl-[acyl-carrier-protein] dehydratase: fabZ.
Step 16: trans-Dec-2-enoyl-[acp] <=> Decanoyl-[acp]. Decanoyl-[acp] + NAD+ <=> trans-Dec-2-enoyl-[acp] + NADH + H+ (R04961, EC 1.3.1.9). Catalysed by enoyl-[acyl-carrier protein] reductase I: fabI. Alternatively: Decanoyl-[acp] + NADP+ <=> trans-Dec-2-enoyl-[acp] + NADPH + H+ (R04962, EC 1.3.1.10). Catalysed by enoyl-[acyl-carrier protein] reductase I: fabI.
Step 17: Decanoyl-[acp] + Malonyl-[acyl-carrier protein] <=> 3-Oxododecanoyl-[acp]. Decanoyl-[acp] + Malonyl-[acyl-carrier protein] <=> 3-Oxododecanoyl-[acp] + CO2 + Acyl-carrier protein (R04963, EC 2.3.1.179). Catalysed by 3-oxoacyl-[acyl-carrier-protein] synthase II: fabF, J5X98_07585.
Step 18: 3-Oxododecanoyl-[acp] <=> (3R)-3-Hydroxydodecanoyl-[acyl-carrier protein]. (3R)-3-Hydroxydodecanoyl-[acyl-carrier protein] + NADP+ <=> 3-Oxododecanoyl-[acp] + NADPH + H+ (R04964, EC 1.1.1.100). Catalysed by 3-oxoacyl-[acyl-carrier protein] reductase: fabG.
Step 19: (3R)-3-Hydroxydodecanoyl-[acyl-carrier protein] <=> trans-Dodec-2-enoyl-[acp]. (3R)-3-Hydroxydodecanoyl-[acyl-carrier protein] <=> trans-Dodec-2-enoyl-[acp] + H2O (R04965, EC 4.2.1.59). Catalysed by 3-hydroxyacyl-[acyl-carrier-protein] dehydratase: fabZ.
Step 20: trans-Dodec-2-enoyl-[acp] <=> Dodecanoyl-[acyl-carrier protein]. Dodecanoyl-[acyl-carrier protein] + NAD+ <=> trans-Dodec-2-enoyl-[acp] + NADH + H+ (R04724, EC 1.3.1.9). Catalysed by enoyl-[acyl-carrier protein] reductase I: fabI. Alternatively: Dodecanoyl-[acyl-carrier protein] + NADP+ <=> trans-Dodec-2-enoyl-[acp] + NADPH + H+ (R04725, EC 1.3.1.10). Catalysed by enoyl-[acyl-carrier protein] reductase I: fabI.
Step 21: Dodecanoyl-[acyl-carrier protein] + Malonyl-[acyl-carrier protein] <=> 3-Oxotetradecanoyl-[acp]. Dodecanoyl-[acyl-carrier protein] + Malonyl-[acyl-carrier protein] <=> 3-Oxotetradecanoyl-[acp] + CO2 + Acyl-carrier protein (R04726, EC 2.3.1.179). Catalysed by 3-oxoacyl-[acyl-carrier-protein] synthase II: fabF, J5X98_07585.
Step 22: 3-Oxotetradecanoyl-[acp] <=> (3R)-3-Hydroxytetradecanoyl-[acyl-carrier protein]. (3R)-3-Hydroxytetradecanoyl-[acyl-carrier protein] + NADP+ <=> 3-Oxotetradecanoyl-[acp] + NADPH + H+ (R04566, EC 1.1.1.100). Catalysed by 3-oxoacyl-[acyl-carrier protein] reductase: fabG.
Step 23: (3R)-3-Hydroxytetradecanoyl-[acyl-carrier protein] <=> trans-Tetradec-2-enoyl-[acp]. (3R)-3-Hydroxytetradecanoyl-[acyl-carrier protein] <=> trans-Tetradec-2-enoyl-[acp] + H2O (R04568, EC 4.2.1.59). Catalysed by 3-hydroxyacyl-[acyl-carrier-protein] dehydratase: fabZ.
Step 24: trans-Tetradec-2-enoyl-[acp] <=> Tetradecanoyl-[acp]. Tetradecanoyl-[acp] + NAD+ <=> trans-Tetradec-2-enoyl-[acp] + NADH + H+ (R04966, EC 1.3.1.9). Catalysed by enoyl-[acyl-carrier protein] reductase I: fabI. Alternatively: Tetradecanoyl-[acp] + NADP+ <=> trans-Tetradec-2-enoyl-[acp] + NADPH + H+ (R04967, EC 1.3.1.10). Catalysed by enoyl-[acyl-carrier protein] reductase I: fabI.
Step 25: Tetradecanoyl-[acp] + Malonyl-[acyl-carrier protein] <=> 3-Oxohexadecanoyl-[acp]. Tetradecanoyl-[acp] + Malonyl-[acyl-carrier protein] <=> 3-Oxohexadecanoyl-[acp] + CO2 + Acyl-carrier protein (R04968, EC 2.3.1.179). Catalysed by 3-oxoacyl-[acyl-carrier-protein] synthase II: fabF, J5X98_07585.
Step 26: 3-Oxohexadecanoyl-[acp] <=> (3R)-3-Hydroxypalmitoyl-[acyl-carrier protein]. (3R)-3-Hydroxypalmitoyl-[acyl-carrier protein] + NADP+ <=> 3-Oxohexadecanoyl-[acp] + NADPH + H+ (R04543, EC 1.1.1.100). Catalysed by 3-oxoacyl-[acyl-carrier protein] reductase: fabG.
Step 27: (3R)-3-Hydroxypalmitoyl-[acyl-carrier protein] <=> trans-Hexadec-2-enoyl-[acp]. (3R)-3-Hydroxypalmitoyl-[acyl-carrier protein] <=> trans-Hexadec-2-enoyl-[acp] + H2O (R04544, EC 4.2.1.59). Catalysed by 3-hydroxyacyl-[acyl-carrier-protein] dehydratase: fabZ.
Step 28: trans-Hexadec-2-enoyl-[acp] <=> Hexadecanoyl-[acp]. Hexadecanoyl-[acp] + NAD+ <=> trans-Hexadec-2-enoyl-[acp] + NADH + H+ (R04969, EC 1.3.1.9). Catalysed by enoyl-[acyl-carrier protein] reductase I: fabI. Alternatively: Hexadecanoyl-[acp] + NADP+ <=> trans-Hexadec-2-enoyl-[acp] + NADPH + H+ (R04970, EC 1.3.1.10). Catalysed by enoyl-[acyl-carrier protein] reductase I: fabI.

[Reductive pentose phosphate cycle (Calvin cycle) (module M00165, complete in this genome)]
Step 1: CO2 + D-Ribulose 1,5-bisphosphate <=> 3-Phospho-D-glycerate. D-Ribulose 1,5-bisphosphate + CO2 + H2O <=> 2 3-Phospho-D-glycerate (R00024, EC 4.1.1.39). Catalysed by ribulose-bisphosphate carboxylase large chain: J5X98_19060; ribulose-bisphosphate carboxylase small chain: J5X98_19070.
Step 2: 3-Phospho-D-glycerate <=> 3-Phospho-D-glyceroyl phosphate. ATP + 3-Phospho-D-glycerate <=> ADP + 3-Phospho-D-glyceroyl phosphate (R01512, EC 2.7.2.3). Catalysed by phosphoglycerate kinase: J5X98_19920.
Step 3: 3-Phospho-D-glyceroyl phosphate <=> D-Glyceraldehyde 3-phosphate. D-Glyceraldehyde 3-phosphate + Orthophosphate + NAD+ <=> 3-Phospho-D-glyceroyl phosphate + NADH + H+ (R01061, EC 1.2.1.12, 1.2.1.59). Catalysed by glyceraldehyde 3-phosphate dehydrogenase (phosphorylating): gap (J5X98_08545); glyceraldehyde-3-phosphate dehydrogenase (NAD(P)+) (phosphorylating): J5X98_19790. Alternatively: D-Glyceraldehyde 3-phosphate + Orthophosphate + NADP+ <=> 3-Phospho-D-glyceroyl phosphate + NADPH + H+ (R01063, EC 1.2.1.59). Catalysed by glyceraldehyde-3-phosphate dehydrogenase (NAD(P)+) (phosphorylating): J5X98_19790.
Step 4: D-Glyceraldehyde 3-phosphate <=> Glycerone phosphate (R01015, EC 5.3.1.1). Catalysed by triosephosphate isomerase (TIM): J5X98_23985.
Step 5: D-Glyceraldehyde 3-phosphate + Glycerone phosphate <=> D-Fructose 1,6-bisphosphate. D-Fructose 1,6-bisphosphate <=> Glycerone phosphate + D-Glyceraldehyde 3-phosphate (R01068, EC 4.1.2.13). Catalysed by fructose-bisphosphate aldolase, class II: fba (J5X98_16575); fructose-bisphosphate aldolase, class I: J5X98_22200.
Step 6: D-Fructose 1,6-bisphosphate <=> D-Fructose 6-phosphate. D-Fructose 1,6-bisphosphate + H2O <=> D-Fructose 6-phosphate + Orthophosphate (R00762, EC 3.1.3.11). Catalysed by fructose-1,6-bisphosphatase I: fbp (J5X98_08960); fructose-1,6-bisphosphatase II / sedoheptulose-1,7-bisphosphatase: glpX (J5X98_22290).
Step 7: D-Fructose 6-phosphate + D-Glyceraldehyde 3-phosphate <=> D-Erythrose 4-phosphate + D-Xylulose 5-phosphate (R01067, EC 2.2.1.1). Catalysed by transketolase: J5X98_02885, J5X98_02890, tkt (J5X98_22075).
Step 8: D-Erythrose 4-phosphate + Glycerone phosphate <=> Sedoheptulose 1,7-bisphosphate. Sedoheptulose 1,7-bisphosphate <=> Glycerone phosphate + D-Erythrose 4-phosphate (R01829, EC 4.1.2.13). Catalysed by fructose-bisphosphate aldolase, class II: fba; fructose-bisphosphate aldolase, class I: J5X98_22200.
Step 9: From the product of step 7: D-Erythrose 4-phosphate + D-Fructose 6-phosphate <=> Sedoheptulose 7-phosphate + D-Glyceraldehyde 3-phosphate. Sedoheptulose 7-phosphate + D-Glyceraldehyde 3-phosphate <=> D-Erythrose 4-phosphate + D-Fructose 6-phosphate (R08575, EC 2.2.1.2). Catalysed by transaldolase: tal (J5X98_08955), J5X98_17795.
Step 10: From the product of step 8: Sedoheptulose 1,7-bisphosphate <=> Sedoheptulose 7-phosphate. Sedoheptulose 1,7-bisphosphate + H2O <=> Sedoheptulose 7-phosphate + Orthophosphate (R01845, EC 3.1.3.11, 3.1.3.37). Catalysed by fructose-1,6-bisphosphatase II / sedoheptulose-1,7-bisphosphatase: glpX.
Step 11: Sedoheptulose 7-phosphate + D-Glyceraldehyde 3-phosphate <=> D-Ribose 5-phosphate + D-Xylulose 5-phosphate (R01641, EC 2.2.1.1). Catalysed by transketolase: J5X98_02885, J5X98_02890, tkt.
Step 12: D-Ribose 5-phosphate <=> D-Ribulose 5-phosphate (R01056, EC 5.3.1.6). Catalysed by ribose 5-phosphate isomerase A: rpiA (J5X98_19725).
Step 13: From the product of step 11: D-Xylulose 5-phosphate <=> D-Ribulose 5-phosphate. D-Ribulose 5-phosphate <=> D-Xylulose 5-phosphate (R01529, EC 5.1.3.1). Catalysed by ribulose-phosphate 3-epimerase: J5X98_19505.
Step 14: D-Ribulose 5-phosphate <=> D-Ribulose 1,5-bisphosphate. ATP + D-Ribulose 5-phosphate <=> ADP + D-Ribulose 1,5-bisphosphate (R01523, EC 2.7.1.19). Catalysed by phosphoribulokinase: J5X98_15990, J5X98_17880.

[Tocopherol/tocotorienol biosynthesis, homogentisate + phytyl/geranylgeranyl-PP => tocopherol/tocotorienol (module M00112, complete in this genome)]
Step 1: Phytyl diphosphate + Homogentisate <=> 2-Methyl-6-phytylquinol. Phytyl diphosphate + Homogentisate <=> 2-Methyl-6-phytylquinol + Diphosphate + CO2 (R07500, EC 2.5.1.115). Catalysed by homogentisate phytyltransferase / homogentisate geranylgeranyltransferase: J5X98_20990.
Step 2: 2-Methyl-6-phytylquinol <=> 2,3-Dimethyl-5-phytylquinol. 2-Methyl-6-phytylquinol + S-Adenosyl-L-methionine <=> 2,3-Dimethyl-5-phytylquinol + S-Adenosyl-L-homocysteine (R07501, EC 2.1.1.295). Catalysed by MPBQ/MSBQ methyltransferase: J5X98_11220, J5X98_25630.
Step 3: 2,3-Dimethyl-5-phytylquinol <=> gamma-Tocopherol (R07502, EC 5.5.1.24). Catalysed by tocopherol cyclase: J5X98_13100.
Step 4: gamma-Tocopherol <=> alpha-Tocopherol. S-Adenosyl-L-methionine + gamma-Tocopherol <=> S-Adenosyl-L-homocysteine + alpha-Tocopherol (R07236, EC 2.1.1.95). Catalysed by tocopherol O-methyltransferase: J5X98_20985.
Step 5: From the product of step 1: 2-Methyl-6-phytylquinol <=> delta-Tocopherol (R07503, EC 5.5.1.24). Catalysed by tocopherol cyclase: J5X98_13100.
Step 6: delta-Tocopherol <=> beta-Tocopherol. delta-Tocopherol + S-Adenosyl-L-methionine <=> beta-Tocopherol + S-Adenosyl-L-homocysteine (R07504, EC 2.1.1.95). Catalysed by tocopherol O-methyltransferase: J5X98_20985.
Step 7: From the substrate of step 1: Geranylgeranyl diphosphate + Homogentisate <=> 6-Geranylgeranyl-2-methylbenzene-1,4-diol. Geranylgeranyl diphosphate + Homogentisate <=> Diphosphate + 6-Geranylgeranyl-2-methylbenzene-1,4-diol + CO2 (R10708, EC 2.5.1.116). Catalysed by homogentisate phytyltransferase / homogentisate geranylgeranyltransferase: J5X98_20990.
Step 8: 6-Geranylgeranyl-2-methylbenzene-1,4-diol <=> 6-Geranylgeranyl-2,3-dimethylbenzene-1,4-diol. S-Adenosyl-L-methionine + 6-Geranylgeranyl-2-methylbenzene-1,4-diol <=> S-Adenosyl-L-homocysteine + 6-Geranylgeranyl-2,3-dimethylbenzene-1,4-diol (R10710, EC 2.1.1.295). Catalysed by MPBQ/MSBQ methyltransferase: J5X98_11220, J5X98_25630.
Step 9: 6-Geranylgeranyl-2,3-dimethylbenzene-1,4-diol <=> gamma-Tocotrienol. gamma-Tocotrienol <=> 6-Geranylgeranyl-2,3-dimethylbenzene-1,4-diol (R10624, EC 5.5.1.24). Catalysed by tocopherol cyclase: J5X98_13100.
Step 10: gamma-Tocotrienol <=> alpha-Tocotrienol. S-Adenosyl-L-methionine + gamma-Tocotrienol <=> S-Adenosyl-L-homocysteine + alpha-Tocotrienol (R10491, EC 2.1.1.95). Catalysed by tocopherol O-methyltransferase: J5X98_20985.
Step 11: From the product of step 7: 6-Geranylgeranyl-2-methylbenzene-1,4-diol <=> delta-Tocotrienol. delta-Tocotrienol <=> 6-Geranylgeranyl-2-methylbenzene-1,4-diol (R10623, EC 5.5.1.24). Catalysed by tocopherol cyclase: J5X98_13100.
Step 12: delta-Tocotrienol <=> beta-Tocotrienol. S-Adenosyl-L-methionine + delta-Tocotrienol <=> S-Adenosyl-L-homocysteine + beta-Tocotrienol (R10492, EC 2.1.1.95). Catalysed by tocopherol O-methyltransferase: J5X98_20985.

[Pentose phosphate pathway (Pentose phosphate cycle) (module M00004, complete in this genome)]
Step 1: beta-D-Glucose 6-phosphate <=> D-Glucono-1,5-lactone 6-phosphate. beta-D-Glucose 6-phosphate + NADP+ <=> D-Glucono-1,5-lactone 6-phosphate + NADPH + H+ (R02736, EC 1.1.1.363, 1.1.1.49). Catalysed by glucose-6-phosphate 1-dehydrogenase: J5X98_08950. Alternatively: beta-D-Glucose 6-phosphate + NAD+ <=> D-Glucono-1,5-lactone 6-phosphate + NADH + H+ (R10907, EC 1.1.1.363). Catalysed by glucose-6-phosphate 1-dehydrogenase: J5X98_08950.
Step 2: D-Glucono-1,5-lactone 6-phosphate <=> 6-Phospho-D-gluconate. D-Glucono-1,5-lactone 6-phosphate + H2O <=> 6-Phospho-D-gluconate (R02035, EC 3.1.1.31). Catalysed by 6-phosphogluconolactonase: pgl (J5X98_20105).
Step 3: 6-Phospho-D-gluconate <=> D-Ribulose 5-phosphate. 6-Phospho-D-gluconate + NADP+ <=> D-Ribulose 5-phosphate + CO2 + NADPH + H+ (R01528, EC 1.1.1.44). Catalysed by 6-phosphogluconate dehydrogenase: gndA (J5X98_05695). Alternatively: 6-Phospho-D-gluconate + NAD+ <=> D-Ribulose 5-phosphate + CO2 + NADH + H+ (R10221, EC 1.1.1.343). Catalysed by 6-phosphogluconate dehydrogenase: gndA.
Step 4: D-Ribulose 5-phosphate <=> D-Xylulose 5-phosphate. Reaction R01529 (J5X98_19505), as in step 13 of module M00165.
Step 5: From the product of step 3: D-Ribulose 5-phosphate <=> D-Ribose 5-phosphate. Reaction R01056 (rpiA), as in step 12 of module M00165.
Step 6: D-Ribose 5-phosphate + D-Xylulose 5-phosphate <=> Sedoheptulose 7-phosphate + D-Glyceraldehyde 3-phosphate. Reaction R01641 (J5X98_02885, J5X98_02890, tkt), as in step 11 of module M00165.
Step 7: Sedoheptulose 7-phosphate + D-Glyceraldehyde 3-phosphate <=> D-Erythrose 4-phosphate + D-Fructose 6-phosphate. Reaction R08575 (tal, J5X98_17795), as in step 9 of module M00165.
Step 8: D-Erythrose 4-phosphate + D-Xylulose 5-phosphate <=> D-Fructose 6-phosphate + D-Glyceraldehyde 3-phosphate. Reaction R01067 (J5X98_02885, J5X98_02890, tkt), as in step 7 of module M00165.
Step 9: D-Fructose 6-phosphate <=> alpha-D-Glucose 6-phosphate. alpha-D-Glucose 6-phosphate <=> D-Fructose 6-phosphate (R13199, EC 5.3.1.9). Catalysed by glucose-6-phosphate isomerase: J5X98_16220.
Step 10: alpha-D-Glucose 6-phosphate <=> beta-D-Glucose 6-phosphate (R02739, EC 5.3.1.9). Catalysed by glucose-6-phosphate isomerase: J5X98_16220.

[Glycolysis (Embden-Meyerhof pathway), glucose => pyruvate (module M00001, complete in this genome)]
Step 1: alpha-D-Glucose <=> alpha-D-Glucose 6-phosphate. ATP + alpha-D-Glucose <=> ADP + alpha-D-Glucose 6-phosphate (R01786, EC 2.7.1.2). Catalysed by glucokinase: J5X98_02190; glucokinase: J5X98_09430. Alternatively: Polyphosphate + alpha-D-Glucose <=> Polyphosphate + alpha-D-Glucose 6-phosphate (R02189, EC 2.7.1.63). Catalysed by polyphosphate glucokinase: J5X98_14495.
Step 2: alpha-D-Glucose 6-phosphate <=> D-Fructose 6-phosphate. Reaction R13199 (J5X98_16220), as in step 9 of module M00004.
Step 3: D-Fructose 6-phosphate <=> D-Fructose 1,6-bisphosphate. ATP + D-Fructose 6-phosphate <=> ADP + D-Fructose 1,6-bisphosphate (R00756, EC 2.7.1.11). Catalysed by ATP-dependent phosphofructokinase / diphosphate-dependent phosphofructokinase: J5X98_08630, J5X98_16810.
Step 4: D-Fructose 1,6-bisphosphate <=> Glycerone phosphate + D-Glyceraldehyde 3-phosphate. Reaction R01068 (fba, J5X98_22200), as in step 5 of module M00165.
Step 5: Glycerone phosphate <=> D-Glyceraldehyde 3-phosphate. Reaction R01015 (J5X98_23985), as in step 4 of module M00165.
Step 6: D-Glyceraldehyde 3-phosphate <=> 3-Phospho-D-glyceroyl phosphate. Reaction R01061 (gap, J5X98_19790), as in step 3 of module M00165. Alternatively: Reaction R01063 (J5X98_19790), as in step 3 of module M00165.
Step 7: 3-Phospho-D-glyceroyl phosphate <=> 3-Phospho-D-glycerate. Reaction R01512 (J5X98_19920), as in step 2 of module M00165.
Step 8: 3-Phospho-D-glycerate <=> 2-Phospho-D-glycerate. 2-Phospho-D-glycerate <=> 3-Phospho-D-glycerate (R01518, EC 5.4.2.12). Catalysed by 2,3-bisphosphoglycerate-independent phosphoglycerate mutase: J5X98_02055.
Step 9: 2-Phospho-D-glycerate <=> Phosphoenolpyruvate. 2-Phospho-D-glycerate <=> Phosphoenolpyruvate + H2O (R00658, EC 4.2.1.11). Catalysed by enolase 1/2/3: eno (J5X98_03100).
Step 10: Phosphoenolpyruvate <=> Pyruvate. ATP + Pyruvate <=> ADP + Phosphoenolpyruvate (R00200, EC 2.7.1.40). Catalysed by pyruvate kinase: pyk (J5X98_14430), pyk (J5X98_15220), J5X98_20075.

[De novo purine biosynthesis, PRPP + glutamine => IMP (module M00048, complete in this genome)]
Step 1: 5-Phospho-alpha-D-ribose 1-diphosphate + L-Glutamine <=> 5-Phosphoribosylamine. 5-Phosphoribosylamine + Diphosphate + L-Glutamate <=> L-Glutamine + 5-Phospho-alpha-D-ribose 1-diphosphate + H2O (R01072, EC 2.4.2.14). Catalysed by amidophosphoribosyltransferase: J5X98_23730.
Step 2: 5-Phosphoribosylamine <=> 5'-Phosphoribosylglycinamide. ATP + 5-Phosphoribosylamine + Glycine <=> ADP + Orthophosphate + 5'-Phosphoribosylglycinamide (R04144, EC 6.3.4.13). Catalysed by phosphoribosylamine---glycine ligase: purD (J5X98_12000).
Step 3: 5'-Phosphoribosylglycinamide <=> 5'-Phosphoribosyl-N-formylglycinamide. 10-Formyltetrahydrofolate + 5'-Phosphoribosylglycinamide <=> Tetrahydrofolate + 5'-Phosphoribosyl-N-formylglycinamide (R04325, EC 2.1.2.2). Catalysed by phosphoribosylglycinamide formyltransferase 1: J5X98_25355.
Step 4: 5'-Phosphoribosyl-N-formylglycinamide <=> 2-(Formamido)-N1-(5'-phosphoribosyl)acetamidine. ATP + 5'-Phosphoribosyl-N-formylglycinamide + L-Glutamine + H2O <=> ADP + Orthophosphate + 2-(Formamido)-N1-(5'-phosphoribosyl)acetamidine + L-Glutamate (R04463, EC 6.3.5.3). Catalysed by phosphoribosylformylglycinamidine synthase subunit PurS: purS (J5X98_12200); phosphoribosylformylglycinamidine synthase subunit PurQ / glutaminase: purQ (J5X98_23900); phosphoribosylformylglycinamidine synthase subunit PurL: purL (J5X98_23735).
Step 5: 2-(Formamido)-N1-(5'-phosphoribosyl)acetamidine <=> Aminoimidazole ribotide. ATP + 2-(Formamido)-N1-(5'-phosphoribosyl)acetamidine <=> ADP + Orthophosphate + Aminoimidazole ribotide (R04208, EC 6.3.3.1). Catalysed by phosphoribosylformylglycinamidine cyclo-ligase: J5X98_06005.
Step 6: Aminoimidazole ribotide <=> 5-Carboxyamino-1-(5-phospho-D-ribosyl)imidazole. ATP + Aminoimidazole ribotide + HCO3- <=> ADP + Orthophosphate + 5-Carboxyamino-1-(5-phospho-D-ribosyl)imidazole (R07404, EC 6.3.4.18). Catalysed by 5-(carboxyamino)imidazole ribonucleotide synthase: J5X98_04060.
Step 7: 5-Carboxyamino-1-(5-phospho-D-ribosyl)imidazole <=> 1-(5-Phospho-D-ribosyl)-5-amino-4-imidazolecarboxylate (R07405, EC 5.4.99.18). Catalysed by 5-(carboxyamino)imidazole ribonucleotide mutase: purE (J5X98_16375).
Step 8: 1-(5-Phospho-D-ribosyl)-5-amino-4-imidazolecarboxylate <=> 1-(5'-Phosphoribosyl)-5-amino-4-(N-succinocarboxamide)-imidazole. ATP + 1-(5-Phospho-D-ribosyl)-5-amino-4-imidazolecarboxylate + L-Aspartate <=> ADP + Orthophosphate + 1-(5'-Phosphoribosyl)-5-amino-4-(N-succinocarboxamide)-imidazole (R04591, EC 6.3.2.6). Catalysed by phosphoribosylaminoimidazole-succinocarboxamide synthase: J5X98_15410.
Step 9: 1-(5'-Phosphoribosyl)-5-amino-4-(N-succinocarboxamide)-imidazole <=> 1-(5'-Phosphoribosyl)-5-amino-4-imidazolecarboxamide. 1-(5'-Phosphoribosyl)-5-amino-4-(N-succinocarboxamide)-imidazole <=> Fumarate + 1-(5'-Phosphoribosyl)-5-amino-4-imidazolecarboxamide (R04559, EC 4.3.2.2). Catalysed by adenylosuccinate lyase: J5X98_18420.
Step 10: 1-(5'-Phosphoribosyl)-5-amino-4-imidazolecarboxamide <=> 1-(5'-Phosphoribosyl)-5-formamido-4-imidazolecarboxamide. 10-Formyltetrahydrofolate + 1-(5'-Phosphoribosyl)-5-amino-4-imidazolecarboxamide <=> Tetrahydrofolate + 1-(5'-Phosphoribosyl)-5-formamido-4-imidazolecarboxamide (R04560, EC 2.1.2.3). Catalysed by phosphoribosylaminoimidazolecarboxamide formyltransferase / IMP cyclohydrolase: purH (J5X98_12550).
Step 11: 1-(5'-Phosphoribosyl)-5-formamido-4-imidazolecarboxamide <=> IMP. IMP + H2O <=> 1-(5'-Phosphoribosyl)-5-formamido-4-imidazolecarboxamide (R01127, EC 3.5.4.10). Catalysed by phosphoribosylaminoimidazolecarboxamide formyltransferase / IMP cyclohydrolase: purH.

[Heme biosynthesis, plants and bacteria, glutamate => heme (module M00121, complete in this genome)]
Step 1: L-Glutamate <=> L-Glutamyl-tRNA(Glu). tRNA(Glu) + L-Glutamate + ATP <=> L-Glutamyl-tRNA(Glu) + Diphosphate + AMP (R05578, EC 6.1.1.17). Catalysed by glutamyl-tRNA synthetase: J5X98_22425.
Step 2: L-Glutamyl-tRNA(Glu) <=> (S)-4-Amino-5-oxopentanoate. L-Glutamyl-tRNA(Glu) + NADPH + H+ <=> (S)-4-Amino-5-oxopentanoate + tRNA(Glu) + NADP+ (R04109, EC 1.2.1.70). Catalysed by glutamyl-tRNA reductase: J5X98_22295.
Step 3: (S)-4-Amino-5-oxopentanoate <=> 5-Aminolevulinate. 5-Aminolevulinate <=> (S)-4-Amino-5-oxopentanoate (R02272, EC 5.4.3.8). Catalysed by glutamate-1-semialdehyde 2,1-aminomutase: hemL (J5X98_24970).
Step 4: 5-Aminolevulinate <=> Porphobilinogen. 2 5-Aminolevulinate <=> Porphobilinogen + 2 H2O (R00036, EC 4.2.1.24). Catalysed by porphobilinogen synthase: hemB (J5X98_00495), hemB (J5X98_18085).
Step 5: Porphobilinogen <=> Hydroxymethylbilane. 4 Porphobilinogen + H2O <=> Hydroxymethylbilane + 4 Ammonia (R00084, EC 2.5.1.61). Catalysed by hydroxymethylbilane synthase: hemC (J5X98_22805).
Step 6: Hydroxymethylbilane <=> Uroporphyrinogen III. Hydroxymethylbilane <=> Uroporphyrinogen III + H2O (R03165, EC 4.2.1.75). Catalysed by uroporphyrinogen III methyltransferase / synthase: J5X98_25580.
Step 7: Uroporphyrinogen III <=> Coproporphyrinogen III. Uroporphyrinogen III <=> Coproporphyrinogen III + 4 CO2 (R03197, EC 4.1.1.37). Catalysed by uroporphyrinogen decarboxylase: J5X98_18185.
Step 8: Coproporphyrinogen III <=> Protoporphyrinogen IX. Coproporphyrinogen III + Oxygen <=> Protoporphyrinogen IX + 2 CO2 + 2 H2O (R03220, EC 1.3.3.3). Catalysed by coproporphyrinogen III oxidase: hemF (J5X98_00975). Alternatively: Coproporphyrinogen III + 2 S-Adenosyl-L-methionine <=> Protoporphyrinogen IX + 2 CO2 + 2 L-Methionine + 2 5'-Deoxyadenosine (R06895, EC 1.3.98.3). Catalysed by oxygen-independent coproporphyrinogen III oxidase: hemN (J5X98_08395).
Step 9: Protoporphyrinogen IX <=> Protoporphyrin. Protoporphyrinogen IX + 3 Acceptor <=> Protoporphyrin + 3 Reduced acceptor (R12605, EC 1.3.99.-). Catalysed by protoporphyrinogen IX oxidase: hemJ (J5X98_06410).
Step 10: Protoporphyrin <=> Heme. Protoporphyrin + Fe2+ <=> Heme + 2 H+ (R00310, EC 4.98.1.1). Catalysed by protoporphyrin/coproporphyrin ferrochelatase: J5X98_08450, J5X98_08840.

[Lycopene biosynthesis, geranylgeranyl-PP => lycopene (module M00097, complete in this genome)]
Step 1: Geranylgeranyl diphosphate <=> Prephytoene diphosphate. 2 Geranylgeranyl diphosphate <=> Diphosphate + Prephytoene diphosphate (R02065, EC 2.5.1.32). Catalysed by 15-cis-phytoene synthase: J5X98_03395.
Step 2: Prephytoene diphosphate <=> 15-cis-Phytoene. Prephytoene diphosphate <=> Diphosphate + 15-cis-Phytoene (R04218, EC 2.5.1.32). Catalysed by 15-cis-phytoene synthase: J5X98_03395.
Step 3: 15-cis-Phytoene <=> 15,9'-dicis-Phytofluene. 15-cis-Phytoene + Plastoquinone <=> 15,9'-dicis-Phytofluene + Plastoquinol (R09653, EC 1.3.5.5). Catalysed by 15-cis-phytoene desaturase: pds (J5X98_03400).
Step 4: 15,9'-dicis-Phytofluene <=> 9,15,9'-tricis-zeta-Carotene. 15,9'-dicis-Phytofluene + Plastoquinone <=> 9,15,9'-tricis-zeta-Carotene + Plastoquinol (R09654, EC 1.3.5.5). Catalysed by 15-cis-phytoene desaturase: pds.
Step 5: 9,15,9'-tricis-zeta-Carotene <=> 9,9'-dicis-zeta-Carotene (R09655, EC 5.2.1.12). Catalysed by zeta-carotene isomerase: J5X98_06940.
Step 6: 9,9'-dicis-zeta-Carotene <=> 7,9,9'-tricis-Neurosporene. 9,9'-dicis-zeta-Carotene + Quinone <=> 7,9,9'-tricis-Neurosporene + Hydroquinone (R09656, EC 1.3.5.6). Catalysed by zeta-carotene desaturase: zds (J5X98_09255).
Step 7: 7,9,9'-tricis-Neurosporene <=> 7,9,7',9'-tetracis-Lycopene. 7,9,9'-tricis-Neurosporene + Quinone <=> 7,9,7',9'-tetracis-Lycopene + Hydroquinone (R09658, EC 1.3.5.6). Catalysed by zeta-carotene desaturase: zds.
Step 8: 7,9,7',9'-tetracis-Lycopene <=> Lycopene (R07512, EC 5.2.1.13). Catalysed by prolycopene isomerase: crtH (J5X98_27800).
Step 9: From the product of step 2: 15-cis-Phytoene <=> all-trans-Phytofluene. Reaction R09692. No gene is listed for this step.
Step 10: all-trans-Phytofluene <=> all-trans-zeta-Carotene. all-trans-Phytofluene + Acceptor <=> all-trans-zeta-Carotene + Reduced acceptor (R04787, EC 1.3.5.5). Catalysed by 15-cis-phytoene desaturase: pds.
Step 11: all-trans-zeta-Carotene <=> all-trans-Neurosporene. all-trans-zeta-Carotene + Reduced acceptor + Oxygen <=> all-trans-Neurosporene + 2 H2O + Acceptor (R04798, EC 1.3.5.6). Catalysed by zeta-carotene desaturase: zds.
Step 12: all-trans-Neurosporene <=> Lycopene. all-trans-Neurosporene + Reduced acceptor + Oxygen <=> Lycopene + Acceptor + 2 H2O (R04800, EC 1.3.5.6). Catalysed by zeta-carotene desaturase: zds.

[Phylloquinone biosynthesis, chorismate (+ phytyl-PP) => phylloquinol (module M00932, complete in this genome)]
Step 1: Chorismate <=> Isochorismate (R01717, EC 5.4.4.2). Catalysed by menaquinone-specific isochorismate synthase: J5X98_26330.
Step 2: Isochorismate <=> 2-Succinyl-5-enolpyruvyl-6-hydroxy-3-cyclohexene-1-carboxylate. Isochorismate + 2-Oxoglutarate <=> 2-Succinyl-5-enolpyruvyl-6-hydroxy-3-cyclohexene-1-carboxylate + CO2 (R08165, EC 2.2.1.9). Catalysed by 2-succinyl-5-enolpyruvyl-6-hydroxy-3-cyclohexene-1-carboxylate synthase: menD (J5X98_26335).
Step 3: 2-Succinyl-5-enolpyruvyl-6-hydroxy-3-cyclohexene-1-carboxylate <=> (1R,6R)-6-Hydroxy-2-succinylcyclohexa-2,4-diene-1-carboxylate. 2-Succinyl-5-enolpyruvyl-6-hydroxy-3-cyclohexene-1-carboxylate <=> (1R,6R)-6-Hydroxy-2-succinylcyclohexa-2,4-diene-1-carboxylate + Pyruvate (R08166, EC 4.2.99.20). Catalysed by 2-succinyl-6-hydroxy-2,4-cyclohexadiene-1-carboxylate synthase: menH (J5X98_22820).
Step 4: (1R,6R)-6-Hydroxy-2-succinylcyclohexa-2,4-diene-1-carboxylate <=> 2-Succinylbenzoate. 2-Succinylbenzoate + H2O <=> (1R,6R)-6-Hydroxy-2-succinylcyclohexa-2,4-diene-1-carboxylate (R04031, EC 4.2.1.113). Catalysed by o-succinylbenzoate synthase: J5X98_26320.
Step 5: 2-Succinylbenzoate <=> 2-Succinylbenzoyl-CoA. ATP + 2-Succinylbenzoate + CoA <=> AMP + Diphosphate + 2-Succinylbenzoyl-CoA (R04030, EC 6.2.1.26). Catalysed by o-succinylbenzoate---CoA ligase: J5X98_26315.
Step 6: 2-Succinylbenzoyl-CoA <=> 1,4-Dihydroxy-2-naphthoyl-CoA. 2-Succinylbenzoyl-CoA <=> 1,4-Dihydroxy-2-naphthoyl-CoA + H2O (R07263, EC 4.1.3.36). Catalysed by naphthoate synthase: menB (J5X98_26340).
